Glycerophospholipid Metabolism in an organism or community that the file does not name (part 2 of 2)
Subsystem of 135 (SBRG/bigg_models), a genome-scale metabolic model of an organism or community that the file does not name. It holds 246 reactions and 24 genes.

- 2-Acyl-sn-glycero-3-phosphoethanolamine (n-C18:1) + octadecenoate (n-C18:1) + ATP -> AMP + Diphosphate + phosphatidylethanolamine (dioctadec-11-enoyl, n-C18:1) in the cytosol. 2-acyl-glycerophospho-ethanolamine acyltransferase (n-C18:1), encoded by ECIAI1_2945.
- octadecenoate (n-C18:1) + ATP + 2-Acyl-sn-glycero-3-phosphoglycerol (n-C18:1) -> Phosphatidylglycerol (dioctadec-11-enoyl, n-C18:1) + AMP + Diphosphate in the cytosol. 2-acyl-glycerophospho-glycerol acyltransferase (n-C18:1), encoded by ECIAI1_2945.
- H+ + NADH + Acetol -> NAD+ + (R)-Propane-1,2-diol in the cytosol. Aldose reductase (acetol), encoded by ECIAI1_4154.
- H2O + sn-Glycero-3-phosphocholine -> Choline + Glycerol 3-phosphate + H+ in the cytosol. Glycerophosphodiester phosphodiesterase (Glycerophosphocholine) (EC 3.1.4.2, 3.1.4.46), encoded by ECIAI1_3593.
- H2O + sn-Glycero-3-phosphocholine -> Choline + H+ + Glycerol 3-phosphate in the periplasm. Glycerophosphodiester phosphodiesterase (Glycerophosphocholine) (EC 3.1.4.2, 3.1.4.46), encoded by ECIAI1_2317.
- Glycerophosphoserine + H2O -> Glycerol 3-phosphate + H+ + L-Serine in the cytosol. Glycerophosphodiester phosphodiesterase (Glycerophosphoserine) (EC 3.1.4.46), encoded by ECIAI1_3593.
- H2O + Glycerophosphoserine -> L-Serine + Glycerol 3-phosphate + H+ in the periplasm. Glycerophosphodiester phosphodiesterase (Glycerophosphoserine) (EC 3.1.4.46), encoded by ECIAI1_2317.
- H2O + sn-Glycero-3-phospho-1-inositol -> H+ + Glycerol 3-phosphate + myo-Inositol in the cytosol. Glycerophosphodiester phosphodiesterase (Glycerophosphoinositol) (EC 3.1.4.44), encoded by ECIAI1_3593.
- H2O + sn-Glycero-3-phospho-1-inositol -> Glycerol 3-phosphate + myo-Inositol + H+ in the periplasm. Glycerophosphodiester phosphodiesterase (Glycerophosphoinositol) (EC 3.1.4.44), encoded by ECIAI1_2317.
- 2-dodecanoyl-sn-glycerol 3-phosphate + H2O -> Glycerol 3-phosphate + 2 H+ + Dodecanoate (n-C12:0) in the cytosol. Lysophospholipase L2 (2-acylglycerophosphotidate, n-C12:0) (EC 3.1.1.5), encoded by ECIAI1_4020.
- 2-tetradecanoyl-sn-glycerol 3-phosphate + H2O -> tetradecanoate (n-C14:0) + 2 H+ + Glycerol 3-phosphate in the cytosol. Lysophospholipase L2 (2-acylglycerophosphotidate, n-C14:0) (EC 3.1.1.5), encoded by ECIAI1_4020.
- H2O + 2-tetradec-7-enoyl-sn-glycerol 3-phosphate -> tetradecenoate (n-C14:1) + Glycerol 3-phosphate + 2 H+ in the cytosol. Lysophospholipase L2 (2-acylglycerophosphotidate, n-C14:1) (EC 3.1.1.5), encoded by ECIAI1_4020.
- 2-hexadecanoyl-sn-glycerol 3-phosphate + H2O -> Glycerol 3-phosphate + 2 H+ + Hexadecanoate (n-C16:0) in the cytosol. Lysophospholipase L2 (2-acylglycerophosphotidate, n-C16:0) (EC 3.1.1.5), encoded by ECIAI1_4020.
- H2O + 2-hexadec-9-enoyl-sn-glycerol 3-phosphate -> Glycerol 3-phosphate + 2 H+ + Hexadecenoate (n-C16:1) in the cytosol. Lysophospholipase L2 (2-acylglycerophosphotidate, n-C16:1), encoded by ECIAI1_4020.
- H2O + 2-octadecanoyl-sn-glycerol 3-phosphate -> octadecanoate (n-C18:0) + Glycerol 3-phosphate + 2 H+ in the cytosol. Lysophospholipase L2 (2-acylglycerophosphotidate, n-C18:0) (EC 3.1.1.5), encoded by ECIAI1_4020.
- 2-octadec-11-enoyl-sn-glycerol 3-phosphate + H2O -> 2 H+ + Glycerol 3-phosphate + octadecenoate (n-C18:1) in the cytosol. Lysophospholipase L2 (2-acylglycerophosphotidate, n-C18:1), encoded by ECIAI1_4020.
- 2-Acyl-sn-glycero-3-phosphoethanolamine (n-C12:0) + H2O -> sn-Glycero-3-phosphoethanolamine + H+ + Dodecanoate (n-C12:0) in the cytosol. Lysophospholipase L2 (2-acylglycerophosphoethanolamine, n-C12:0), encoded by ECIAI1_4020.
- 2-Acyl-sn-glycero-3-phosphoethanolamine (n-C14:0) + H2O -> tetradecanoate (n-C14:0) + H+ + sn-Glycero-3-phosphoethanolamine in the cytosol. Lysophospholipase L2 (2-acylglycerophosphoethanolamine, n-C14:0), encoded by ECIAI1_4020.
- 2-Acyl-sn-glycero-3-phosphoethanolamine (n-C14:1) + H2O -> tetradecenoate (n-C14:1) + H+ + sn-Glycero-3-phosphoethanolamine in the cytosol. Lysophospholipase L2 (2-acylglycerophosphoethanolamine, n-C14:1), encoded by ECIAI1_4020.
- 2-Acyl-sn-glycero-3-phosphoethanolamine (n-C16:0) + H2O -> sn-Glycero-3-phosphoethanolamine + H+ + Hexadecanoate (n-C16:0) in the cytosol. Lysophospholipase L2 (2-acylglycerophosphoethanolamine, n-C16:0) (EC 3.1.1.5), encoded by ECIAI1_4020.
- 2-Acyl-sn-glycero-3-phosphoethanolamine (n-C16:1) + H2O -> Hexadecenoate (n-C16:1) + sn-Glycero-3-phosphoethanolamine + H+ in the cytosol. Lysophospholipase L2 (2-acylglycerophosphoethanolamine, n-C16:1), encoded by ECIAI1_4020.
- 2-Acyl-sn-glycero-3-phosphoethanolamine (n-C18:0) + H2O -> octadecanoate (n-C18:0) + sn-Glycero-3-phosphoethanolamine + H+ in the cytosol. Lysophospholipase L2 (2-acylglycerophosphoethanolamine, n-C18:0) (EC 3.1.1.5), encoded by ECIAI1_4020.
- 2-Acyl-sn-glycero-3-phosphoethanolamine (n-C18:1) + H2O -> octadecenoate (n-C18:1) + H+ + sn-Glycero-3-phosphoethanolamine in the cytosol. Lysophospholipase L2 (2-acylglycerophosphoethanolamine, n-C18:1), encoded by ECIAI1_4020.
- 2-Acyl-sn-glycero-3-phosphoglycerol (n-C12:0) + H2O -> Glycerophosphoglycerol + H+ + Dodecanoate (n-C12:0) in the cytosol. Lysophospholipase L2 (2-acylglycerophosphoglycerol, n-C12:0), encoded by ECIAI1_4020.
- 2-Acyl-sn-glycero-3-phosphoglycerol (n-C14:0) + H2O -> tetradecanoate (n-C14:0) + Glycerophosphoglycerol + H+ in the cytosol. Lysophospholipase L2 (2-acylglycerophosphoglycerol, n-C14:0), encoded by ECIAI1_4020.
- 2-Acyl-sn-glycero-3-phosphoglycerol (n-C14:1) + H2O -> tetradecenoate (n-C14:1) + H+ + Glycerophosphoglycerol in the cytosol. Lysophospholipase L2 (2-acylglycerophosphoglycerol, n-C14:1), encoded by ECIAI1_4020.
- 2-Acyl-sn-glycero-3-phosphoglycerol (n-C16:0) + H2O -> H+ + Glycerophosphoglycerol + Hexadecanoate (n-C16:0) in the cytosol. Lysophospholipase L2 (2-acylglycerophosphoglycerol, n-C16:0), encoded by ECIAI1_4020.
- 2-Acyl-sn-glycero-3-phosphoglycerol (n-C16:1) + H2O -> Hexadecenoate (n-C16:1) + Glycerophosphoglycerol + H+ in the cytosol. Lysophospholipase L2 (2-acylglycerophosphoglycerol, n-C16:1), encoded by ECIAI1_4020.
- 2-Acyl-sn-glycero-3-phosphoglycerol (n-C18:0) + H2O -> octadecanoate (n-C18:0) + Glycerophosphoglycerol + H+ in the cytosol. Lysophospholipase L2 (2-acylglycerophosphoglycerol, n-C18:0), encoded by ECIAI1_4020.
- 2-Acyl-sn-glycero-3-phosphoglycerol (n-C18:1) + H2O -> H+ + Glycerophosphoglycerol + octadecenoate (n-C18:1) in the cytosol. Lysophospholipase L2 (2-acylglycerophosphoglycerol, n-C18:1), encoded by ECIAI1_4020.
- H2O + Phosphatidylglycerophosphate (didodecanoyl, n-C12:0) -> Phosphatidylglycerol (didodecanoyl, n-C12:0) + Phosphate in the periplasm. Phosphatidylglycerol phosphate phosphatase (periplasm, n-C14:0) (EC 3.1.3.27), encoded by ECIAI1_0418 or ECIAI1_1301.
- 2 Phosphatidylglycerol (didodecanoyl, n-C12:0) <-> cardiolipin (tetradodecanoyl, n-C12:0) + Glycerol in the periplasm. Cardiolipin synthase (periplasmic, n-C12:0), encoded by ECIAI1_0825 or ECIAI1_1268.
- H2O + cardiolipin (tetradodecanoyl, n-C12:0) -> 1,2-didodecanoyl-sn-glycerol 3-phosphate + H+ + Phosphatidylglycerol (didodecanoyl, n-C12:0) in the periplasm. Cardiolipin hydrolase (periplasm, n-C12:0), no gene assigned.
- 1,2-didodecanoyl-sn-glycerol 3-phosphate + H2O -> 1,2-Diacyl-sn-glycerol (didodecanoyl, n-C12:0) + Phosphate in the periplasm. Phosphatidate phosphatase (periplasmic, n-C12:0), encoded by ECIAI1_1301.
- H2O + 1,2-didodecanoyl-sn-glycerol 3-phosphate -> 2-dodecanoyl-sn-glycerol 3-phosphate + Dodecanoate (n-C12:0) in the periplasm. Phospholipase A1 (phosphatidate, n-C12:0) (periplasm) (EC 3.1.1.32), encoded by ECIAI1_4014.
- H2O + 1,2-didodecanoyl-sn-glycerol 3-phosphate -> 1-dodecanoyl-sn-glycerol 3-phosphate + Dodecanoate (n-C12:0) + H+ in the periplasm. Phospholipase A2 (phosphatidate, n-C12:0) (periplasm) (EC 3.1.1.4), encoded by ECIAI1_4014.
- H2O + 1-dodecanoyl-sn-glycerol 3-phosphate -> Dodecanoate (n-C12:0) + Glycerol 3-phosphate + H+ in the periplasm. Lysophospholipase L1 (2-acylglycerophosphotidate, n-C12:0) (periplasm) (EC 3.1.1.5), encoded by ECIAI1_0497.
- H2O + Phosphatidylglycerol (didodecanoyl, n-C12:0) -> Dodecanoate (n-C12:0) + H+ + 2-Acyl-sn-glycero-3-phosphoglycerol (n-C12:0) in the periplasm. Phospholipase A1 (phosphatidylglycerol, n-C12:0) (periplasm), encoded by ECIAI1_4014.
- Phosphatidylglycerol (didodecanoyl, n-C12:0) + H2O -> Dodecanoate (n-C12:0) + 1-Acyl-sn-glycero-3-phosphoglycerol (n-C12:0) + H+ in the periplasm. Phospholipase A2 (phosphatidylglycerol, n-C12:0) (periplasm), encoded by ECIAI1_4014.
- H2O + 1-Acyl-sn-glycero-3-phosphoglycerol (n-C12:0) -> Dodecanoate (n-C12:0) + Glycerophosphoglycerol + H+ in the periplasm. Lysophospholipase L1 (2-acylglycerophosphoglycerol, n-C12:0) (periplasm), encoded by ECIAI1_0497.
- H2O + Glycerophosphoglycerol -> Glycerol + Glycerol 3-phosphate + H+ in the periplasm. Glycerophosphodiester phosphodiesterase (Glycerophosphoglycerol) (EC 3.1.4.46), encoded by ECIAI1_2317.
- 2 Phosphatidylglycerol (ditetradecanoyl, n-C14:0) <-> Glycerol + cardiolipin (tetratetradecanoyl, n-C14:0) in the periplasm. Cardiolipin synthase (periplasmic, n-C14:0), encoded by ECIAI1_1268 or ECIAI1_0825.
- cardiolipin (tetratetradecanoyl, n-C14:0) + H2O -> Phosphatidylglycerol (ditetradecanoyl, n-C14:0) + H+ + 1,2-ditetradecanoyl-sn-glycerol 3-phosphate in the periplasm. Cardiolipin hydrolase (periplasm, n-C14:0), no gene assigned.
- H2O + 1,2-ditetradecanoyl-sn-glycerol 3-phosphate -> 1,2-Diacyl-sn-glycerol (ditetradecanoyl, n-C14:0) + Phosphate in the periplasm. Phosphatidate phosphatase (periplasmic, n-C14:0), encoded by ECIAI1_1301.
- H2O + 1,2-ditetradecanoyl-sn-glycerol 3-phosphate -> tetradecanoate (n-C14:0) + 2-tetradecanoyl-sn-glycerol 3-phosphate in the periplasm. Phospholipase A1 (phosphatidate, n-C14:0) (periplasm) (EC 3.1.1.32), encoded by ECIAI1_4014.
- H2O + 1,2-ditetradecanoyl-sn-glycerol 3-phosphate -> tetradecanoate (n-C14:0) + 1-tetradecanoyl-sn-glycerol 3-phosphate + H+ in the periplasm. Phospholipase A2 (phosphatidate, n-C14:0) (periplasm) (EC 3.1.1.4), encoded by ECIAI1_4014.
- H2O + 1-tetradecanoyl-sn-glycerol 3-phosphate -> H+ + Glycerol 3-phosphate + tetradecanoate (n-C14:0) in the periplasm. Lysophospholipase L1 (2-acylglycerophosphotidate, n-C14:0) (periplasm) (EC 3.1.1.5), encoded by ECIAI1_0497.
- H2O + Phosphatidylglycerol (ditetradecanoyl, n-C14:0) -> tetradecanoate (n-C14:0) + H+ + 2-Acyl-sn-glycero-3-phosphoglycerol (n-C14:0) in the periplasm. Phospholipase A1 (phosphatidylglycerol, n-C14:0) (periplasm), encoded by ECIAI1_4014.
- Phosphatidylglycerol (ditetradecanoyl, n-C14:0) + H2O -> 1-Acyl-sn-glycero-3-phosphoglycerol (n-C14:0) + H+ + tetradecanoate (n-C14:0) in the periplasm. Phospholipase A2 (phosphatidylglycerol, n-C14:0) (periplasm), encoded by ECIAI1_4014.
- H2O + 1-Acyl-sn-glycero-3-phosphoglycerol (n-C14:0) -> H+ + Glycerophosphoglycerol + tetradecanoate (n-C14:0) in the periplasm. Lysophospholipase L1 (2-acylglycerophosphoglycerol, n-C14:0) (periplasm), encoded by ECIAI1_0497.
- 2 Phosphatidylglycerol (ditetradec-7-enoyl, n-C14:1) <-> Glycerol + cardiolipin (tetratetradec-7-enoyl, n-C14:1) in the periplasm. Cardiolipin synthase (periplasmic, n-C14:1), encoded by ECIAI1_0825 or ECIAI1_1268.
- H2O + cardiolipin (tetratetradec-7-enoyl, n-C14:1) -> 1,2-ditetradec-7-enoyl-sn-glycerol 3-phosphate + Phosphatidylglycerol (ditetradec-7-enoyl, n-C14:1) + H+ in the periplasm. Cardiolipin hydrolase (periplasm, n-C14:1), no gene assigned.
- H2O + 1,2-ditetradec-7-enoyl-sn-glycerol 3-phosphate -> Phosphate + 1,2-Diacyl-sn-glycerol (ditetradec-7-enoyl, n-C14:1) in the periplasm. Phosphatidate phosphatase (periplasmic, n-C14:1), encoded by ECIAI1_1301.
- H2O + 1,2-ditetradec-7-enoyl-sn-glycerol 3-phosphate -> tetradecenoate (n-C14:1) + 2-tetradec-7-enoyl-sn-glycerol 3-phosphate in the periplasm. Phospholipase A1 (phosphatidate, n-C14:1) (periplasm) (EC 3.1.1.32), encoded by ECIAI1_4014.
- H2O + 1,2-ditetradec-7-enoyl-sn-glycerol 3-phosphate -> tetradecenoate (n-C14:1) + 1-tetradec-7-enoyl-sn-glycerol 3-phosphate + H+ in the periplasm. Phospholipase A2 (phosphatidate, n-C14:1) (periplasm) (EC 3.1.1.4), encoded by ECIAI1_4014.
- H2O + 1-tetradec-7-enoyl-sn-glycerol 3-phosphate -> tetradecenoate (n-C14:1) + H+ + Glycerol 3-phosphate in the periplasm. Lysophospholipase L1 (2-acylglycerophosphotidate, n-C14:1) (periplasm) (EC 3.1.1.5), encoded by ECIAI1_0497.
- Phosphatidylglycerol (ditetradec-7-enoyl, n-C14:1) + H2O -> 2-Acyl-sn-glycero-3-phosphoglycerol (n-C14:1) + tetradecenoate (n-C14:1) + H+ in the periplasm. Phospholipase A1 (phosphatidylglycerol, n-C14:1) (periplasm), encoded by ECIAI1_4014.
- Phosphatidylglycerol (ditetradec-7-enoyl, n-C14:1) + H2O -> tetradecenoate (n-C14:1) + H+ + 1-Acyl-sn-glycero-3-phosphoglycerol (n-C14:1) in the periplasm. Phospholipase A2 (phosphatidylglycerol, n-C14:1) (periplasm), encoded by ECIAI1_4014.
- 1-Acyl-sn-glycero-3-phosphoglycerol (n-C14:1) + H2O -> tetradecenoate (n-C14:1) + Glycerophosphoglycerol + H+ in the periplasm. Lysophospholipase L1 (2-acylglycerophosphoglycerol, n-C14:1) (periplasm), encoded by ECIAI1_0497.
- 2 Phosphatidylglycerol (dihexadecanoyl, n-C16:0) <-> Glycerol + cardiolipin (tetrahexadecanoyl, n-C16:0) in the periplasm. Cardiolipin synthase (periplasmic, n-C16:0), encoded by ECIAI1_0825 or ECIAI1_1268.
- H2O + cardiolipin (tetrahexadecanoyl, n-C16:0) -> 1,2-dihexadecanoyl-sn-glycerol 3-phosphate + Phosphatidylglycerol (dihexadecanoyl, n-C16:0) + H+ in the periplasm. Cardiolipin hydrolase (periplasm, n-C16:0), no gene assigned.
- 1,2-dihexadecanoyl-sn-glycerol 3-phosphate + H2O -> 1,2-Diacyl-sn-glycerol (dihexadecanoyl, n-C16:0) + Phosphate in the periplasm. Phosphatidate phosphatase (periplasmic, n-C16:0) (EC 3.1.3.4), encoded by ECIAI1_1301.
- 1,2-dihexadecanoyl-sn-glycerol 3-phosphate + H2O -> Hexadecanoate (n-C16:0) + 2-hexadecanoyl-sn-glycerol 3-phosphate in the periplasm. Phospholipase A1 (phosphatidate, n-C16:0) (periplasm) (EC 3.1.1.32), encoded by ECIAI1_4014.
- 1,2-dihexadecanoyl-sn-glycerol 3-phosphate + H2O -> Hexadecanoate (n-C16:0) + 1-hexadecanoyl-sn-glycerol 3-phosphate + H+ in the periplasm. Phospholipase A2 (phosphatidate, n-C16:0) (periplasm) (EC 3.1.1.4), encoded by ECIAI1_4014.
- 1-hexadecanoyl-sn-glycerol 3-phosphate + H2O -> Glycerol 3-phosphate + Hexadecanoate (n-C16:0) + H+ in the periplasm. Lysophospholipase L1 (2-acylglycerophosphotidate, n-C16:0) (periplasm) (EC 3.1.1.5), encoded by ECIAI1_0497.
- H2O + Phosphatidylglycerol (dihexadecanoyl, n-C16:0) -> Hexadecanoate (n-C16:0) + 2-Acyl-sn-glycero-3-phosphoglycerol (n-C16:0) + H+ in the periplasm. Phospholipase A1 (phosphatidylglycerol, n-C16:0) (periplasm), encoded by ECIAI1_4014.
- H2O + Phosphatidylglycerol (dihexadecanoyl, n-C16:0) -> Hexadecanoate (n-C16:0) + 1-Acyl-sn-glycero-3-phosphoglycerol (n-C16:0) + H+ in the periplasm. Phospholipase A2 (phosphatidylglycerol, n-C16:0) (periplasm), encoded by ECIAI1_4014.
- H2O + 1-Acyl-sn-glycero-3-phosphoglycerol (n-C16:0) -> Hexadecanoate (n-C16:0) + H+ + Glycerophosphoglycerol in the periplasm. Lysophospholipase L1 (2-acylglycerophosphoglycerol, n-C16:0) (periplasm), encoded by ECIAI1_0497.
- 2 Phosphatidylglycerol (dihexadec-9-enoyl, n-C16:1) <-> cardiolipin (tetrahexadec-9-enoyl, n-C16:1) + Glycerol in the periplasm. Cardiolipin synthase (periplasmic, n-C16:1), encoded by ECIAI1_1268 or ECIAI1_0825.
- cardiolipin (tetrahexadec-9-enoyl, n-C16:1) + H2O -> Phosphatidylglycerol (dihexadec-9-enoyl, n-C16:1) + 1,2-dihexadec-9-enoyl-sn-glycerol 3-phosphate + H+ in the periplasm. Cardiolipin hydrolase (periplasm, n-C16:1), no gene assigned.
- H2O + 1,2-dihexadec-9-enoyl-sn-glycerol 3-phosphate -> Phosphate + 1,2-Diacyl-sn-glycerol (dihexadec-9-enoyl, n-C16:1) in the periplasm. Phosphatidate phosphatase (periplasmic, n-C16:1), encoded by ECIAI1_1301.
- 1,2-dihexadec-9-enoyl-sn-glycerol 3-phosphate + H2O -> Hexadecenoate (n-C16:1) + 2-hexadec-9-enoyl-sn-glycerol 3-phosphate in the periplasm. Phospholipase A1 (phosphatidate, n-C16:1) (periplasm), encoded by ECIAI1_4014.
- H2O + 1,2-dihexadec-9-enoyl-sn-glycerol 3-phosphate -> Hexadecenoate (n-C16:1) + 1-hexadec-9-enoyl-sn-glycerol 3-phosphate + H+ in the periplasm. Phospholipase A2 (phosphatidate, n-C16:1) (periplasm), encoded by ECIAI1_4014.
- H2O + 1-hexadec-9-enoyl-sn-glycerol 3-phosphate -> Hexadecenoate (n-C16:1) + Glycerol 3-phosphate + H+ in the periplasm. Lysophospholipase L1 (2-acylglycerophosphotidate, n-C16:1) (periplasm), encoded by ECIAI1_0497.
- H2O + Phosphatidylglycerol (dihexadec-9-enoyl, n-C16:1) -> 2-Acyl-sn-glycero-3-phosphoglycerol (n-C16:1) + Hexadecenoate (n-C16:1) + H+ in the periplasm. Phospholipase A1 (phosphatidylglycerol, n-C16:1) (periplasm), encoded by ECIAI1_4014.
- H2O + Phosphatidylglycerol (dihexadec-9-enoyl, n-C16:1) -> Hexadecenoate (n-C16:1) + H+ + 1-Acyl-sn-glycero-3-phosphoglycerol (n-C16:1) in the periplasm. Phospholipase A2 (phosphatidylglycerol, n-C16:1) (periplasm), encoded by ECIAI1_4014.
- H2O + 1-Acyl-sn-glycero-3-phosphoglycerol (n-C16:1) -> Glycerophosphoglycerol + Hexadecenoate (n-C16:1) + H+ in the periplasm. Lysophospholipase L1 (2-acylglycerophosphoglycerol, n-C16:1) (periplasm), encoded by ECIAI1_0497.
- 2 Phosphatidylglycerol (dioctadecanoyl, n-C18:0) <-> Glycerol + cardiolipin (tetraoctadecanoyl, n-C18:0) in the periplasm. Cardiolipin synthase (periplasmic, n-C18:0), encoded by ECIAI1_0825 or ECIAI1_1268.
- H2O + cardiolipin (tetraoctadecanoyl, n-C18:0) -> H+ + Phosphatidylglycerol (dioctadecanoyl, n-C18:0) + 1,2-dioctadecanoyl-sn-glycerol 3-phosphate in the periplasm. Cardiolipin hydrolase (periplasm, n-C18:0), no gene assigned.
- 1,2-dioctadecanoyl-sn-glycerol 3-phosphate + H2O -> Phosphate + 1,2-Diacyl-sn-glycerol (dioctadecanoyl, n-C18:0) in the periplasm. Phosphatidate phosphatase (periplasmic, n-C18:0), encoded by ECIAI1_1301.
- H2O + 1,2-dioctadecanoyl-sn-glycerol 3-phosphate -> 2-octadecanoyl-sn-glycerol 3-phosphate + octadecanoate (n-C18:0) in the periplasm. Phospholipase A1 (phosphatidate, n-C18:0) (periplasm) (EC 3.1.1.32), encoded by ECIAI1_4014.
- H2O + 1,2-dioctadecanoyl-sn-glycerol 3-phosphate -> octadecanoate (n-C18:0) + 1-octadecanoyl-sn-glycerol 3-phosphate + H+ in the periplasm. Phospholipase A2 (phosphatidate, n-C18:0) (periplasm) (EC 3.1.1.4), encoded by ECIAI1_4014.
- H2O + 1-octadecanoyl-sn-glycerol 3-phosphate -> octadecanoate (n-C18:0) + Glycerol 3-phosphate + H+ in the periplasm. Lysophospholipase L1 (2-acylglycerophosphotidate, n-C18:0) (periplasm) (EC 3.1.1.5), encoded by ECIAI1_0497.
- H2O + Phosphatidylglycerol (dioctadecanoyl, n-C18:0) -> 2-Acyl-sn-glycero-3-phosphoglycerol (n-C18:0) + octadecanoate (n-C18:0) + H+ in the periplasm. Phospholipase A1 (phosphatidylglycerol, n-C18:0) (periplasm), encoded by ECIAI1_4014.
- H2O + Phosphatidylglycerol (dioctadecanoyl, n-C18:0) -> octadecanoate (n-C18:0) + 1-Acyl-sn-glycero-3-phosphoglycerol (n-C18:0) + H+ in the periplasm. Phospholipase A2 (phosphatidylglycerol, n-C18:0) (periplasm), encoded by ECIAI1_4014.
- H2O + 1-Acyl-sn-glycero-3-phosphoglycerol (n-C18:0) -> H+ + octadecanoate (n-C18:0) + Glycerophosphoglycerol in the periplasm. Lysophospholipase L1 (2-acylglycerophosphoglycerol, n-C18:0) (periplasm), encoded by ECIAI1_0497.
- 2 Phosphatidylglycerol (dioctadec-11-enoyl, n-C18:1) <-> cardiolipin (tetraoctadec-11-enoyl, n-C18:1) + Glycerol in the periplasm. Cardiolipin synthase (periplasmic, n-C18:1), encoded by ECIAI1_0825 or ECIAI1_1268.
- H2O + cardiolipin (tetraoctadec-11-enoyl, n-C18:1) -> Phosphatidylglycerol (dioctadec-11-enoyl, n-C18:1) + H+ + 1,2-dioctadec-11-enoyl-sn-glycerol 3-phosphate in the periplasm. Cardiolipin hydrolase (periplasm, n-C18:1), no gene assigned.
- H2O + 1,2-dioctadec-11-enoyl-sn-glycerol 3-phosphate -> Phosphate + 1,2-Diacyl-sn-glycerol (dioctadec-11-enoyl, n-C18:1) in the periplasm. Phosphatidate phosphatase (periplasmic, n-C18:1), encoded by ECIAI1_1301.
- H2O + 1,2-dioctadec-11-enoyl-sn-glycerol 3-phosphate -> octadecenoate (n-C18:1) + 2-octadec-11-enoyl-sn-glycerol 3-phosphate in the periplasm. Phospholipase A1 (phosphatidate, n-C18:1) (periplasm), encoded by ECIAI1_4014.
- 1,2-dioctadec-11-enoyl-sn-glycerol 3-phosphate + H2O -> octadecenoate (n-C18:1) + 1-octadec-11-enoyl-sn-glycerol 3-phosphate + H+ in the periplasm. Phospholipase A2 (phosphatidate, n-C18:1) (periplasm), encoded by ECIAI1_4014.
- H2O + 1-octadec-11-enoyl-sn-glycerol 3-phosphate -> H+ + octadecenoate (n-C18:1) + Glycerol 3-phosphate in the periplasm. Lysophospholipase L1 (2-acylglycerophosphotidate, n-C18:1) (periplasm), encoded by ECIAI1_0497.
- H2O + Phosphatidylglycerol (dioctadec-11-enoyl, n-C18:1) -> octadecenoate (n-C18:1) + 2-Acyl-sn-glycero-3-phosphoglycerol (n-C18:1) + H+ in the periplasm. Phospholipase A1 (phosphatidylglycerol, n-C18:1) (periplasm), encoded by ECIAI1_4014.
- H2O + Phosphatidylglycerol (dioctadec-11-enoyl, n-C18:1) -> H+ + octadecenoate (n-C18:1) + 1-Acyl-sn-glycero-3-phosphoglycerol (n-C18:1) in the periplasm. Phospholipase A2 (phosphatidylglycerol, n-C18:1) (periplasm), encoded by ECIAI1_4014.
- H2O + 1-Acyl-sn-glycero-3-phosphoglycerol (n-C18:1) -> H+ + octadecenoate (n-C18:1) + Glycerophosphoglycerol in the periplasm. Lysophospholipase L1 (2-acylglycerophosphoglycerol, n-C18:1) (periplasm), encoded by ECIAI1_0497.
- Phosphatidylglycerophosphate (ditetradecanoyl, n-C14:0) + H2O -> Phosphatidylglycerol (ditetradecanoyl, n-C14:0) + Phosphate in the periplasm. Phosphatidylglycerol phosphate phosphatase (periplasm, n-C14:0), encoded by ECIAI1_0418 or ECIAI1_1301.
- H2O + Phosphatidylglycerophosphate (ditetradec-7-enoyl, n-C14:1) -> Phosphate + Phosphatidylglycerol (ditetradec-7-enoyl, n-C14:1) in the periplasm. Phosphatidylglycerol phosphate phosphatase (periplasm, n-C14:1), encoded by ECIAI1_0418 or ECIAI1_1301.
- H2O + Phosphatidylglycerophosphate (dihexadecanoyl, n-C16:0) -> Phosphatidylglycerol (dihexadecanoyl, n-C16:0) + Phosphate in the periplasm. Phosphatidylglycerol phosphate phosphatase (periplasm, n-C16:0) (EC 3.1.3.27), encoded by ECIAI1_0418 or ECIAI1_1301.
- H2O + Phosphatidylglycerophosphate (dihexadec-9-enoyl, n-C16:1) -> Phosphate + Phosphatidylglycerol (dihexadec-9-enoyl, n-C16:1) in the periplasm. Phosphatidylglycerol phosphate phosphatase (periplasm, n-C16:1) (EC 3.1.3.27), encoded by ECIAI1_0418 or ECIAI1_1301.
- Phosphatidylglycerophosphate (dioctadecanoyl, n-C18:0) + H2O -> Phosphate + Phosphatidylglycerol (dioctadecanoyl, n-C18:0) in the periplasm. Phosphatidylglycerol phosphate phosphatase (periplasm, n-C18:0) (EC 3.1.3.27), encoded by ECIAI1_0418 or ECIAI1_1301.
- Phosphatidylglycerophosphate (dioctadec-11-enoyl, n-C18:1) + H2O -> Phosphate + Phosphatidylglycerol (dioctadec-11-enoyl, n-C18:1) in the periplasm. Phosphatidylglycerol phosphate phosphatase (periplasm, n-C18:1) (EC 3.1.3.27), encoded by ECIAI1_0418 or ECIAI1_1301.
- H2O + phosphatidylethanolamine (didodecanoyl, n-C12:0) -> Dodecanoate (n-C12:0) + 2-Acyl-sn-glycero-3-phosphoethanolamine (n-C12:0) + H+ in the periplasm. Phospholipase A1 (phosphatidylethanolamine, n-C12:0) (periplasm), encoded by ECIAI1_4014.
- H2O + phosphatidylethanolamine (ditetradecanoyl, n-C14:0) -> tetradecanoate (n-C14:0) + H+ + 2-Acyl-sn-glycero-3-phosphoethanolamine (n-C14:0) in the periplasm. Phospholipase A1 (phosphatidylethanolamine, n-C14:0) (periplasm), encoded by ECIAI1_4014.
- H2O + phosphatidylethanolamine (ditetradec-7-enoyl, n-C14:1) -> tetradecenoate (n-C14:1) + 2-Acyl-sn-glycero-3-phosphoethanolamine (n-C14:1) + H+ in the periplasm. Phospholipase A1 (phosphatidylethanolamine, n-C14:1) (periplasm), encoded by ECIAI1_4014.
- phosphatidylethanolamine (dihexadecanoyl, n-C16:0) + H2O -> 2-Acyl-sn-glycero-3-phosphoethanolamine (n-C16:0) + Hexadecanoate (n-C16:0) + H+ in the periplasm. Phospholipase A1 (phosphatidylethanolamine, n-C16:0) (periplasm) (EC 3.1.1.32), encoded by ECIAI1_4014.
- H2O + phosphatidylethanolamine (dihexadec-9enoyl, n-C16:1) -> 2-Acyl-sn-glycero-3-phosphoethanolamine (n-C16:1) + Hexadecenoate (n-C16:1) + H+ in the periplasm. Phospholipase A1 (phosphatidylethanolamine, n-C16:1) (periplasm), encoded by ECIAI1_4014.
- phosphatidylethanolamine (dioctadecanoyl, n-C18:0) + H2O -> octadecanoate (n-C18:0) + 2-Acyl-sn-glycero-3-phosphoethanolamine (n-C18:0) + H+ in the periplasm. Phospholipase A1 (phosphatidylethanolamine, n-C18:0) (periplasm) (EC 3.1.1.32), encoded by ECIAI1_4014.
- H2O + phosphatidylethanolamine (dioctadec-11-enoyl, n-C18:1) -> 2-Acyl-sn-glycero-3-phosphoethanolamine (n-C18:1) + octadecenoate (n-C18:1) + H+ in the periplasm. Phospholipase A1 (phosphatidylethanolamine, n-C18:1) (periplasm), encoded by ECIAI1_4014.
- H2O + phosphatidylethanolamine (didodecanoyl, n-C12:0) -> Dodecanoate (n-C12:0) + 1-Acyl-sn-glycero-3-phosphoethanolamine (n-C12:0) + H+ in the periplasm. Phospholipase A2 (phosphatidylethanolamine, n-C12:0) (periplasm), encoded by ECIAI1_4014.
- H2O + 1-Acyl-sn-glycero-3-phosphoethanolamine (n-C12:0) -> sn-Glycero-3-phosphoethanolamine + Dodecanoate (n-C12:0) + H+ in the periplasm. Lysophospholipase L1 (2-acylglycerophosphoethanolamine, n-C12:0) (periplasm), encoded by ECIAI1_0497.
- sn-Glycero-3-phosphoethanolamine + H2O -> Ethanolamine + Glycerol 3-phosphate + H+ in the periplasm. Glycerophosphodiester phosphodiesterase (Glycerophosphoethanolamine) (EC 3.1.4.2, 3.1.4.46), encoded by ECIAI1_2317.
- H2O + phosphatidylethanolamine (ditetradecanoyl, n-C14:0) -> tetradecanoate (n-C14:0) + H+ + 1-Acyl-sn-glycero-3-phosphoethanolamine (n-C14:0) in the periplasm. Phospholipase A2 (phosphatidylethanolamine, n-C14:0) (periplasm), encoded by ECIAI1_4014.
- H2O + 1-Acyl-sn-glycero-3-phosphoethanolamine (n-C14:0) -> sn-Glycero-3-phosphoethanolamine + tetradecanoate (n-C14:0) + H+ in the periplasm. Lysophospholipase L1 (2-acylglycerophosphoethanolamine, n-C14:0) (periplasm), encoded by ECIAI1_0497.
- H2O + phosphatidylethanolamine (ditetradec-7-enoyl, n-C14:1) -> tetradecenoate (n-C14:1) + 1-Acyl-sn-glycero-3-phosphoethanolamine (n-C14:1) + H+ in the periplasm. Phospholipase A2 (phosphatidylethanolamine, n-C14:1) (periplasm), encoded by ECIAI1_4014.
- H2O + 1-Acyl-sn-glycero-3-phosphoethanolamine (n-C14:1) -> tetradecenoate (n-C14:1) + sn-Glycero-3-phosphoethanolamine + H+ in the periplasm. Lysophospholipase L1 (2-acylglycerophosphoethanolamine, n-C14:1) (periplasm), encoded by ECIAI1_0497.
- H2O + phosphatidylethanolamine (dihexadecanoyl, n-C16:0) -> Hexadecanoate (n-C16:0) + 1-Acyl-sn-glycero-3-phosphoethanolamine (n-C16:0) + H+ in the periplasm. Phospholipase A2 (phosphatidylethanolamine, n-C16:0) (periplasm), encoded by ECIAI1_4014.
- 1-Acyl-sn-glycero-3-phosphoethanolamine (n-C16:0) + H2O -> sn-Glycero-3-phosphoethanolamine + Hexadecanoate (n-C16:0) + H+ in the periplasm. Lysophospholipase L1 (2-acylglycerophosphoethanolamine, n-C16:0) (periplasm), encoded by ECIAI1_0497.
- phosphatidylethanolamine (dihexadec-9enoyl, n-C16:1) + H2O -> 1-Acyl-sn-glycero-3-phosphoethanolamine (n-C16:1) + Hexadecenoate (n-C16:1) + H+ in the periplasm. Phospholipase A2 (phosphatidylethanolamine, n-C16:1) (periplasm), encoded by ECIAI1_4014.
- H2O + 1-Acyl-sn-glycero-3-phosphoethanolamine (n-C16:1) -> sn-Glycero-3-phosphoethanolamine + Hexadecenoate (n-C16:1) + H+ in the periplasm. Lysophospholipase L1 (2-acylglycerophosphoethanolamine, n-C16:1) (periplasm), encoded by ECIAI1_0497.
- phosphatidylethanolamine (dioctadecanoyl, n-C18:0) + H2O -> H+ + 1-Acyl-sn-glycero-3-phosphoethanolamine (n-C18:0) + octadecanoate (n-C18:0) in the periplasm. Phospholipase A2 (phosphatidylethanolamine, n-C18:0) (periplasm), encoded by ECIAI1_4014.
- H2O + 1-Acyl-sn-glycero-3-phosphoethanolamine (n-C18:0) -> sn-Glycero-3-phosphoethanolamine + H+ + octadecanoate (n-C18:0) in the periplasm. Lysophospholipase L1 (2-acylglycerophosphoethanolamine, n-C18:0) (periplasm), encoded by ECIAI1_0497.
- H2O + phosphatidylethanolamine (dioctadec-11-enoyl, n-C18:1) -> 1-Acyl-sn-glycero-3-phosphoethanolamine (n-C18:1) + H+ + octadecenoate (n-C18:1) in the periplasm. Phospholipase A2 (phosphatidylethanolamine, n-C18:1) (periplasm), encoded by ECIAI1_4014.
- 1-Acyl-sn-glycero-3-phosphoethanolamine (n-C18:1) + H2O -> sn-Glycero-3-phosphoethanolamine + octadecenoate (n-C18:1) + H+ in the periplasm. Lysophospholipase L1 (2-acylglycerophosphoethanolamine, n-C18:1) (periplasm), encoded by ECIAI1_0497.